Phosphatidylethanolamine Biosynthesis PE(24:0/15:0) (SMP0131719, PW133387)

Organism: Mus musculus
Category: Metabolite Pathway / Metabolic
Propagated by homology from PW016712

Reactions among these elements
1. Ethanolamine + Adenosine triphosphate => O-Phosphoethanolamine + Adenosine diphosphate + Hydrogen Ion; catalysed by Choline/ethanolamine kinase (Chka)
2. Cytidine triphosphate + O-Phosphoethanolamine => Pyrophosphate + CDP-ethanolamine; catalysed by Ethanolamine-phosphate cytidylyltransferase (Pcyt2)
3. CDP-ethanolamine + DG(24:0/15:0/0:0) => Cytidine monophosphate + PE(24:0/15:0); catalysed by Choline/ethanolaminephosphotransferase
4. PC(24:0/15:0) + L-Serine => Choline + PS(24:0/15:0); catalysed by Phosphatidylserine synthase
5. PS(24:0/15:0) => PE(24:0/15:0) + Carbon dioxide; catalysed by Phosphatidylserine decarboxylase

Proteins
Ethanolamine-phosphate cytidylyltransferase (Pcyt2, Q922E4)

Metabolites
Adenosine diphosphate; Adenosine triphosphate; Carbon dioxide; CDP-ethanolamine; Choline; Cytidine monophosphate; Cytidine triphosphate; DG(24:0/15:0/0:0); Ethanolamine; Hydrogen Ion; L-Serine; O-Phosphoethanolamine; PC(24:0/15:0); PE(24:0/15:0); Phosphatidylcholine; PS(24:0/15:0); Pyrophosphate

Description
Phosphatidylethanolamines (PE) are a class of phospholipids that incorporate a phosphoric acid headgroup into a diacylglycerol backbone. They are the second most abundant phospholipid in eukaryotic cell membranes, and contrary to phosphatidylcholine, it is concentrated with phosphatidylserine in the cell membrane's inner leaflet. In Homo sapiens, there exist two phosphatidylethanolamine biosynthesis pathways. In the visualization, all enzymes that are dark green in colour are membrane-localized. The first pathway synthesizes phosphatidylethanolamine from ethanolamine via the Kennedy pathway. First, the cytosol-localized enzyme choline/ethanolamine kinase catalyzes the conversion of choline into phosphocholine. Second, choline-phosphate cytidylyltransferase, localized to the endoplasmic reticulum membrane, catalyzes the conversion of phosphocholine to CDP-choline. Last, choline/ethanolaminephosphotransferase catalyzes phosphatidylcholine biosynthesis from CDP-choline. It requires either magnesium or manganese ions as cofactors. Phosphatidylethanolamine is also synthesized from phosphatidylserine at the mitochondrial inner membrane by phosphatidylserine decarboxylase. Phosphatidylserine, itself, is synthesized using a base-exchange reaction with phosphatidylcholine. This reaction is catalyzed by phosphatidylserine synthase which is located in the endoplasmic reticulum membrane.

References
PMID 9714798, PMID 10706593, PMID 19468303, PMID 15489334, PMID 21183079, PMID 9516423, PMID 16141072